One subsystem of MGYG000316747.gff (ParkinsonLab/ChickenGIT_modeling), a genome-scale metabolic model of an organism or community that the file does not name: 15 reactions and 5 genes.

1. cellobiose glucohydrolase, EC 3.2.1.21
   H2O + CELB -> 2 beta-D-Glucose  (cytosol)
   Genes: MGYG000316747_21_13941_15896 or MGYG000316747_36_18212_16260 or MGYG000316747_3_26432_28390 or MGYG000316747_6_41006_39042 or MGYG000316747_6_97283_95292

2. cellobiose glucohydrolase, EC 3.2.1.21
   H2O + CELB -> 2 D-Glucose  (cytosol)
   Genes: MGYG000316747_21_13941_15896 or MGYG000316747_36_18212_16260 or MGYG000316747_3_26432_28390 or MGYG000316747_6_41006_39042 or MGYG000316747_6_97283_95292

3. beta-glucosidase (methyl-alpha-D-glucoside), EC 3.2.1.21
   H2O + alpha-Methyl-D-glucoside <-> D-Glucose + Methanol  (cytosol)
   Genes: MGYG000316747_21_13941_15896 or MGYG000316747_36_18212_16260 or MGYG000316747_3_26432_28390 or MGYG000316747_6_41006_39042 or MGYG000316747_6_97283_95292

4. beta-glucosidase, EC 3.2.1.21
   H2O + beta-Methylglucoside <-> D-Glucose + Methanol  (cytosol)
   Genes: MGYG000316747_21_13941_15896 or MGYG000316747_36_18212_16260 or MGYG000316747_3_26432_28390 or MGYG000316747_6_41006_39042 or MGYG000316747_6_97283_95292

5. beta-D-Glucosyl-2-coumarinate glucohydrolase, EC 3.2.1.21
   H2O + beta-D-Glucosyl-2-coumarinate -> D-Glucose + 2-Coumarinate  (cytosol)
   Genes: MGYG000316747_21_13941_15896 or MGYG000316747_36_18212_16260 or MGYG000316747_3_26432_28390 or MGYG000316747_6_41006_39042 or MGYG000316747_6_97283_95292

6. D-Glucoside glucohydrolase, EC 3.2.1.21
   H2O + D-Glucoside -> D-Glucose + ROH  (cytosol)
   Genes: MGYG000316747_21_13941_15896 or MGYG000316747_36_18212_16260 or MGYG000316747_3_26432_28390 or MGYG000316747_6_41006_39042 or MGYG000316747_6_97283_95292

7. Cyanoglycoside glucohydrolase, EC 3.2.1.21
   H2O + Cyanoglycoside -> D-Glucose + Cyanohydrin  (cytosol)
   Genes: MGYG000316747_21_13941_15896 or MGYG000316747_36_18212_16260 or MGYG000316747_3_26432_28390 or MGYG000316747_6_41006_39042 or MGYG000316747_6_97283_95292

8. cellobiose glucohydrolase, EC 3.2.1.21
   H2O + beta-Cellobiose -> 2 beta-D-Glucose  (cytosol)
   Genes: MGYG000316747_21_13941_15896 or MGYG000316747_36_18212_16260 or MGYG000316747_3_26432_28390 or MGYG000316747_6_41006_39042 or MGYG000316747_6_97283_95292

9. cellobiose glucohydrolase, EC 3.2.1.21
   H2O + alpha-Cellobiose -> 2 ALPHA-D-GLUCOSE  (cytosol)
   Genes: MGYG000316747_21_13941_15896 or MGYG000316747_36_18212_16260 or MGYG000316747_3_26432_28390 or MGYG000316747_6_41006_39042 or MGYG000316747_6_97283_95292

10. Cyanoglycoside glucohydrolase, EC 3.2.1.21
   H2O + Cyanoglycoside -> beta-D-Glucose + Cyanohydrin  (cytosol)
   Genes: MGYG000316747_21_13941_15896 or MGYG000316747_36_18212_16260 or MGYG000316747_3_26432_28390 or MGYG000316747_6_41006_39042 or MGYG000316747_6_97283_95292

11. Cyanoglycoside glucohydrolase, EC 3.2.1.21
   H2O + Cyanoglycoside -> Cyanohydrin + ALPHA-D-GLUCOSE  (cytosol)
   Genes: MGYG000316747_21_13941_15896 or MGYG000316747_36_18212_16260 or MGYG000316747_3_26432_28390 or MGYG000316747_6_41006_39042 or MGYG000316747_6_97283_95292

12. beta-D-Glucosyl-2-coumarinate glucohydrolase, EC 3.2.1.21
   H2O + beta-D-Glucosyl-2-coumarinate -> beta-D-Glucose + 2-Coumarinate  (cytosol)
   Genes: MGYG000316747_21_13941_15896 or MGYG000316747_36_18212_16260 or MGYG000316747_3_26432_28390 or MGYG000316747_6_41006_39042 or MGYG000316747_6_97283_95292

13. beta-D-Glucosyl-2-coumarinate glucohydrolase, EC 3.2.1.21
   H2O + beta-D-Glucosyl-2-coumarinate -> 2-Coumarinate + ALPHA-D-GLUCOSE  (cytosol)
   Genes: MGYG000316747_21_13941_15896 or MGYG000316747_36_18212_16260 or MGYG000316747_3_26432_28390 or MGYG000316747_6_41006_39042 or MGYG000316747_6_97283_95292

14. 1,4-beta-D-Glucan glucohydrolase, EC 3.2.1.21
   H2O + Cellulose -> beta-D-Glucose  (cytosol)
   Genes: MGYG000316747_21_13941_15896 or MGYG000316747_36_18212_16260 or MGYG000316747_3_26432_28390 or MGYG000316747_6_41006_39042 or MGYG000316747_6_97283_95292

15. Extracellular cellulose degradation, EC 3.2.1.21
   499 H2O + Cellulose-e0 -> 500 D-Glucose  (extracellular space)
   Genes: MGYG000316747_21_13941_15896 or MGYG000316747_36_18212_16260 or MGYG000316747_3_26432_28390 or MGYG000316747_6_41006_39042 or MGYG000316747_6_97283_95292

Subsystem: alpha-tomatine degradation